KBase model GCF_000831645.3: Oxidative Phosphorylation
Organism: Companilactobacillus heilongjiangensis
7 reactions and 7 genes.
The model file names no subsystems; reactions are grouped by the subsystem or pathway that their identifiers have in BiGG, VMH, KEGG or MetaCyc, so a group may be only a fragment of its pathway.

- 2 H+ [cytosol] + H2 [cytosol] + Ubiquinone-8 [cytosol] -> 2 H+ [extracellular space] + Ubiquinol-8 [cytosol]. hydrogenase (ubiquinone-8: 2 protons) (EC 1.18.99.1), encoded by JP39_RS11990.
- NADH + H+ + 2-Demethylmenaquinone 8 -> NAD + 2-Demethylmenaquinol 8 in the cytosol. quinone reductase (EC 1.6.5.2, 1.6.5.3), encoded by JP39_RS11930.
- L-Lactate + Ubiquinone-8 -> Pyruvate + Ubiquinol-8 in the cytosol. lactate oxidation (EC 1.1.2.3), encoded by JP39_RS01730 and JP39_RS00835 and JP39_RS00845.
- NADH + H+ + Menaquinone 8 -> NAD + Menaquinol 8 in the cytosol. NADH dehydrogenase (menaquinone-8 & 0 protons) (EC 1.6.5.3), encoded by JP39_RS11930.
- 0.5 O2 [cytosol] + 2 H+ [cytosol] + Menaquinol 8 [cytosol] -> H2O [cytosol] + 2 H+ [extracellular space] + Menaquinone 8 [cytosol]. cytochrome oxidase bd (menaquinol-8: 2 protons), encoded by JP39_RS11990 or JP39_RS11985.
- Glycerol-3-phosphate + Menaquinone 8 -> Glycerone-phosphate + Menaquinol 8 in the cytosol. glycerol-3-phosphate dehydrogenase (menaquinone-8) (EC 1.1.99.5), encoded by JP39_RS01640.
- L-Lactate + Menaquinone 8 -> Pyruvate + Menaquinol 8 in the cytosol. L-Lactate dehydrogenase (menaquinone) (EC 1.1.2.3), encoded by JP39_RS01730 and JP39_RS00835 and JP39_RS00845.

Genes: JP39_RS11990, JP39_RS11930, JP39_RS01730, JP39_RS00835, JP39_RS00845, JP39_RS01640, JP39_RS11985